One subsystem of blankName (saracardoso/Metabolic_Models), a genome-scale metabolic model of Homo sapiens: 118 reactions and 159 genes.

reaction | equation | compartment | EC | gene rule | PMID
MAR03965 | dUDP + H2O → dUMP + H+ + Pi | cytosol | 3.6.1.23 | DUT | -
MAR03968 | ADP + dUDP ⇌ ATP + dUMP | cytosol | 2.7.4.9 | DTYMK | -
MAR03966 | ATP + H2O → AMP + H+ + PPi | mitochondria | 3.6.1.19 | ITPA | -
MAR03967 | CDP + GDP ⇌ CMP + GTP | cytosol | 2.7.4.14 | CMPK1 | -
MAR03999 | ADP + H2O → AMP + H+ + Pi | extracellular | 3.6.1.5 | ENTPD1 or ENTPD3 or ENTPD8 | 11278936 Closed in the default model.
MAR04024 | ADP + CDP ⇌ ATP + CMP | cytosol | 2.7.4.14, 2.7.4.25 | CMPK1 | 10462544, 11912132, 132087, 7581800, 8867780
MAR04026 | ADP + CDP ⇌ ATP + CMP | mitochondria | 2.7.4.14 | CMPK2 | 10462544, 11912132, 132087, 7581800, 8867780
MAR04054 | ATP + thymidine → ADP + dTMP + H+ | cytosol | 2.7.1.21 | TK1 | 1063125, 14519855, 3457791
MAR04061 | H2O + UTP → H+ + Pi + UDP | extracellular | 3.6.1.39, 3.6.1.5 | ENTPD1 or ENTPD3 or ENTPD8 | 15652174, 16752921, 17095758
MAR04083 | adenosine + ATP → ADP + AMP + H+ | mitochondria | - | ADK or DCK | - Closed in the default model.
MAR04136 | GTP + H2O → GDP + H+ + Pi | extracellular | 3.6.5.1, 3.6.5.2, 3.6.5.3, 3.6.5.4, 3.6.5.5, 3.6.5.6 | ENTPD2 or DNM2 or DNM1L or EEF1A2 or DNM1 or ENTPD1 or EFL1 or EEF1A1 or GFM2 or EEF2 or ENTPD3 or GFM1 or CANT1 or TUFM or ENTPD5 or ENTPD8 or ENTPD4 or ENTPD6 or DNM3 | 15652174, 16752921, 17095758
MAR04180 | ATP + cytidine → ADP + CMP + H+ | cytosol | 2.7.1.48 | UCK1 or UCK2 or UCKL1 | 132087, 64250
MAR04185 | ATP + H+ + sulfate → adenylyl sulfate + PPi | cytosol | 2.7.7.4 | PAPSS1 or PAPSS2 | 10679223 Closed in the default model.
MAR04186 | adenylyl sulfate + ATP → ADP + H+ + PAPS | cytosol | 2.7.1.25 | PAPSS1 or PAPSS2 | 10679223, 11931637 Closed in the default model.
MAR04342 | H2O + IDP → H+ + IMP + Pi | extracellular | 3.6.1.5, 3.6.1.6 | ENTPD2 or ENTPD1 or ENTPD3 or CANT1 or ENTPD5 or ENTPD8 or ENTPD4 or ENTPD6 | 15652174, 16752921, 17095758 Closed in the default model.
MAR04344 | 5,6-Dihydrouracil + NAD+ → H+ + NADH + uracil | cytosol | 1.3.1.1 | - | 1260500 Closed in the default model.
MAR04680 | 2-deoxy-D-ribose-1-phosphate + uracil ⇌ deoxyuridine + Pi | cytosol | 2.4.2.3 | UPP2 or UPP1 | 14038100, 14156740, 6198074, 7838140
MAR04641 | ATP + deoxyuridine → ADP + dUMP + H+ | cytosol | 2.7.1.21 | TK1 | 1063125, 16630572, 3457791 Closed in the default model.
MAR04483 | ATP + thymidine → ADP + dTMP + H+ | mitochondria | 2.7.1.21 | TK2 | 1063125, 14519855, 3457791
MAR04516 | dCDP + H2O → dCMP + H+ + Pi | cytosol | 3.6.1.12 | DCTPP1 | 6121703
MAR04507 | dCMP + H2O → dUMP + NH3 | cytosol | 3.5.4.12 | DCTD | 8448179
MAR08450 | dCDP + dGDP ⇌ dCMP + dGTP | cytosol | 2.7.4.14 | CMPK1 | -
MAR08452 | 2 dCDP ⇌ dCMP + dCTP | cytosol | 2.7.4.14 | CMPK1 | -
MAR08454 | dADP + dCDP ⇌ dATP + dCMP | cytosol | 2.7.4.14 | CMPK1 | -
MAR07160 | 0.3 dATP + 0.2 dCTP + 0.2 dGTP + 0.3 dTTP → DNA + PPi | cytosol | 2.7.7.7 | (POLE4 and POLE3) or (POLD1 and POLD3 and POLD2 and POLD4) or (POLA2 and POLA1) or (POLA2 and POLD1 and POLD3 and POLE2 and POLA1 and POLD2 and POLE4 and POLE3 and POLD4 and POLE) or REV3L or POLQ or POLB or POLI or RFC5 or TENT4A or POLK or POLM or POLN or MYBBP1A or POLG or POLL or POLH or POLG2 | -
MAR07163 | DNA + H2O → 0.3 dAMP + 0.2 dCMP + 0.2 dGMP + 0.3 dTMP + H+ | cytosol | 3.1.11.2 | (RAD1 and RAD9A) or ATRIP or TREX2 or TREX1 | - Closed in the default model.
MAR07802 | 2 dADP ⇌ dAMP + dATP | cytosol | 2.7.4.3 | AK5 | -
MAR07869 | dADP + UDP ⇌ dATP + UMP | cytosol | 2.7.4.14 | CMPK1 | -
MAR08469 | CDP + dADP ⇌ CMP + dATP | cytosol | 2.7.4.14 | CMPK1 | -
MAR07863 | CDP + UDP ⇌ CTP + UMP | cytosol | 2.7.4.14 | CMPK1 | -
MAR07161 | 0.18 ATP + 0.3 CTP + 0.34 GTP + 0.18 UTP → PPi + RNA | cytosol | 2.7.7.6, 2.7.7.19, 2.7.7.52 | (POLR3G or POLR3GL) and (PAPOLA or PAPOLG or TENT2 or PAPOLB) and (TUT7 or TUT4 or TUT1) and POLR2J and POLR3B and POLR2B and POLR3E and POLR1H and POLR1A and POLR2E and POLRMT and POLR2F and POLR3H and POLR2C and POLR2I and MTPAP and POLR1B and POLR3F and POLR1E and POLR2D and POLR2K and POLR3A and POLR3K and POLR2H and POLR2G and POLR3D and POLR1C and POLR2L and POLR2A and POLR3C and POLR1D | - Closed in the default model.
MAR07164 | H2O + RNA → 0.18 AMP + 0.3 CMP + 0.34 GMP + H+ + 0.18 UMP | cytosol | 3.1.11.2 | (RAD1 and RAD9A) or ATRIP or TREX2 or TREX1 | - Closed in the default model.
MAR07865 | 2 UDP ⇌ UMP + UTP | cytosol | 2.7.4.14 | CMPK1 | -
MAR07867 | GDP + UDP ⇌ GTP + UMP | cytosol | 2.7.4.14 | CMPK1 | -
MAR07871 | dCDP + UDP ⇌ dCTP + UMP | cytosol | 2.7.4.14 | CMPK1 | -
MAR08471 | CDP + dCDP ⇌ CMP + dCTP | cytosol | 2.7.4.14 | CMPK1 | -
MAR07873 | dGDP + UDP ⇌ dGTP + UMP | cytosol | 2.7.4.14 | CMPK1 | -
MAR08448 | CDP + dGDP ⇌ CMP + dGTP | cytosol | 2.7.4.14 | CMPK1 | -
MAR08456 | dCDP + UDP ⇌ dCMP + UTP | cytosol | 2.7.4.14 | CMPK1 | -
MAR08463 | CDP + dCDP ⇌ CTP + dCMP | cytosol | 2.7.4.14 | CMPK1 | -
MAR08465 | 2 CDP ⇌ CMP + CTP | cytosol | 2.7.4.14 | CMPK1 | -
MAR08467 | CDP + UDP ⇌ CMP + UTP | cytosol | 2.7.4.14 | CMPK1 | -
MAR04601 | ATP + deoxyguanosine → ADP + dGMP + H+ | mitochondria | 2.7.1.113 | DGUOK | 15748706
MAR08481 | dADP + dGDP ⇌ dATP + dGMP | mitochondria | - | - | -
MAR04633 | ATP + deoxyadenosine → ADP + dAMP + H+ | cytosol | 2.7.1.76 | ADA | 11812127, 202960
MAR04806 | 10-formyl-THF + GAR → H+ + N-formyl-GAR + THF | cytosol | 2.1.2.2 | GART | 11381136, 4084560, 9265631
MAR05394 | guanosine + H2O → NH3 + xanthosine | cytosol | 3.5.4.15 | - | 10348987, 14725335 Closed in the default model.
MAR07162 | 0.18 ADP + 0.3 CDP + 0.34 GDP + 0.18 UDP → Pi + RNA | cytosol | 2.7.7.8 | (POLR3G or POLR3GL) and (PAPOLA or PAPOLG or TENT2 or PAPOLB) and (TUT7 or TUT4 or TUT1) and POLR2J and POLR3B and POLR2B and POLR3E and POLR1H and POLR1A and POLR2E and POLRMT and POLR2F and POLR3H and POLR2C and POLR2I and MTPAP and POLR1B and POLR3F and POLR1E and POLR2D and POLR2K and POLR3A and POLR3K and POLR2H and POLR2G and POLR3D and POLR1C and POLR2L and POLR2A and POLR3C and POLR1D | -
MAR07713 | AMP + H2O → adenosine + Pi | lysosome | 3.1.3.5 | NT5C2 or NT5C1A or NT5C3A or NT5C or NT5E or NT5C3B or NT5C1B or NT5M or NT5C1B-RDH14 | - Closed in the default model.
MAR07716 | H2O + UMP → Pi + uridine | lysosome | 3.1.3.5 | NT5C2 or NT5C1A or NT5C3A or NT5C or NT5E or NT5C3B or NT5C1B or NT5M or NT5C1B-RDH14 | - Closed in the default model.
MAR07721 | CMP + H2O → cytidine + Pi | lysosome | 3.1.3.5 | NT5C2 or NT5C1A or NT5C3A or NT5C or NT5E or NT5C3B or NT5C1B or NT5M or NT5C1B-RDH14 | - Closed in the default model.
MAR07725 | dTMP + H2O → Pi + thymidine | lysosome | 3.1.3.- | NT5C2 or NT5C1A or NT5C3A or NT5C or NT5E or NT5C3B or NT5C1B or NT5M or NT5C1B-RDH14 | - Closed in the default model.
MAR07728 | GMP + H2O → guanosine + Pi | lysosome | 3.1.3.5 | NT5C2 or NT5C1A or NT5C3A or NT5C or NT5E or NT5C3B or NT5C1B or NT5M or NT5C1B-RDH14 | - Closed in the default model.
MAR07800 | ADP + GDP ⇌ AMP + GTP | cytosol | 2.7.4.3 | AK5 | -
MAR07801 | ADP + GDP ⇌ AMP + GTP | mitochondria | 2.7.4.10 | AK3 | -
MAR07866 | 2 UDP ⇌ UMP + UTP | nucleus | 2.7.4.14 | CMPK1 | -
MAR07864 | CDP + UDP ⇌ CTP + UMP | nucleus | 2.7.4.14 | CMPK1 | -
MAR07885 | ADP + CTP → ATP + CDP | nucleus | 2.7.4.6 | NME1-NME2 or NME1 or NME2 | - Closed in the default model.
MAR08449 | CDP + dGDP ⇌ CMP + dGTP | nucleus | 2.7.4.14 | CMPK1 | -
MAR07874 | dGDP + UDP ⇌ dGTP + UMP | nucleus | 2.7.4.14 | CMPK1 | -
MAR07888 | ADP + dGTP → ATP + dGDP | nucleus | 2.7.4.6 | NME1-NME2 or NME1 or NME2 | - Closed in the default model.
MAR08451 | dCDP + dGDP ⇌ dCMP + dGTP | nucleus | 2.7.4.14 | CMPK1 | -
MAR08453 | 2 dCDP ⇌ dCMP + dCTP | nucleus | 2.7.4.14 | CMPK1 | -
MAR08455 | dADP + dCDP ⇌ dATP + dCMP | nucleus | 2.7.4.14 | CMPK1 | -
MAR07870 | dADP + UDP ⇌ dATP + UMP | nucleus | 2.7.4.14 | CMPK1 | -
MAR07892 | ADP + dATP → ATP + dADP | nucleus | 2.7.4.6 | NME1-NME2 or NME1 or NME2 | - Closed in the default model.
MAR08470 | CDP + dADP ⇌ CMP + dATP | nucleus | 2.7.4.14 | CMPK1 | -
MAR07868 | GDP + UDP ⇌ GTP + UMP | nucleus | 2.7.4.14 | CMPK1 | -
MAR07872 | dCDP + UDP ⇌ dCTP + UMP | nucleus | 2.7.4.14 | CMPK1 | -
MAR07891 | ADP + dCTP → ATP + dCDP | nucleus | 2.7.4.6 | NME1-NME2 or NME1 or NME2 | - Closed in the default model.
MAR08457 | dCDP + UDP ⇌ dCMP + UTP | nucleus | 2.7.4.14 | CMPK1 | -
MAR08459 | ADP + dCDP ⇌ ATP + dCMP | nucleus | 2.7.4.14 | CMPK1 | -
MAR08460 | CDP + dCDP ⇌ CTP + dCMP | nucleus | 2.7.4.14 | CMPK1 | -
MAR08466 | 2 CDP ⇌ CMP + CTP | nucleus | 2.7.4.14 | CMPK1 | -
MAR08462 | dCDP + GDP ⇌ dCMP + GTP | nucleus | 2.7.4.14 | CMPK1 | -
MAR08478 | ADP + dCMP + H+ ⇌ ATP + deoxycytidine | nucleus | 2.7.1.74 | DCK | -
MAR08479 | dCMP + H+ + UDP ⇌ deoxycytidine + UTP | nucleus | 2.7.1.74 | DCK | -
MAR08480 | deoxycytidine + H2O → deoxyuridine + NH3 | nucleus | 3.5.4.5 | AICDA | - Closed in the default model.
MAR07884 | ADP + UTP → ATP + UDP | nucleus | 2.7.4.6 | NME1-NME2 or NME1 or NME2 | - Closed in the default model.
MAR08468 | CDP + UDP ⇌ CMP + UTP | nucleus | 2.7.4.14 | CMPK1 | -
MAR08472 | CDP + dCDP ⇌ CMP + dCTP | nucleus | 2.7.4.14 | CMPK1 | -
MAR07876 | ADP + UDP ⇌ ATP + UMP | nucleus | 2.7.4.14 | CMPK1 | -
MAR08458 | ADP + CDP ⇌ ATP + CMP | nucleus | 2.7.4.14 | CMPK1 | -
MAR08464 | CDP + GDP ⇌ CMP + GTP | nucleus | 2.7.4.14 | CMPK1 | -
MAR07875 | ADP + UDP ⇌ ATP + UMP | mitochondria | 2.7.4.14 | CMPK2 | -
MAR07717 | H2O + UMP → Pi + uridine | mitochondria | - | NT5C2 or NT5C1A or NT5C3A or NT5C or NT5E or NT5C3B or NT5C1B or NT5M or NT5C1B-RDH14 | -
MAR07878 | ADP + dITP → ATP + dIDP | cytosol | 2.7.4.6 | NME1-NME2 or NME3 or NME4 or NME5 or NME7 or NME6 or NME1 or NME2 | - Closed in the default model.
MAR07879 | dITP + H2O → dIMP + H+ + PPi | cytosol | 3.6.1.19 | ITPA | -
MAR07880 | dIMP + H2O → deoxyinosine + Pi | cytosol | 3.1.3.- | NT5C | -
MAR07881 | ADP + dITP → ATP + dIDP | nucleus | 2.7.4.6 | NME1-NME2 or NME1 or NME2 | - Closed in the default model.
MAR07882 | ADP + GTP → ATP + GDP | nucleus | 2.7.4.6 | NME1-NME2 or NME1 or NME2 | - Closed in the default model.
MAR07883 | ADP + UTP ⇌ ATP + UDP | mitochondria | 2.7.4.6 | NME1-NME2 or NME3 or NME4 or NME5 or NME7 or AK9 or NME6 or NME1 or NME2 | -
MAR07886 | ADP + dTTP → ATP + dTDP | mitochondria | 2.7.4.6 | NME1-NME2 or NME3 or NME4 or NME5 or NME7 or AK9 or NME6 or NME1 or NME2 | - Closed in the default model.
MAR07887 | ADP + dTTP → ATP + dTDP | nucleus | 2.7.4.6 | NME1-NME2 or NME1 or NME2 | - Closed in the default model.
MAR07889 | ADP + dUTP → ATP + dUDP | nucleus | 2.7.4.6 | NME1-NME2 or NME1 or NME2 | - Closed in the default model.
MAR07890 | ADP + dCTP → ATP + dCDP | mitochondria | 2.7.4.6 | NME1-NME2 or NME3 or NME4 or NME5 or NME7 or AK9 or NME6 or NME1 or NME2 | - Closed in the default model.
MAR07893 | ADP + ITP → ATP + IDP | nucleus | 2.7.4.6 | NME1-NME2 or NME1 or NME2 | - Closed in the default model.
MAR08083 | cGMP + H2O → GMP + H+ | nucleus | 3.1.4.35 | PDE4A or PDE8A or PDE6C or PDE4C or PDE10A or PDE8B or PDE4D or PDE1A or PDE1B or PDE11A or PDE6A or PDE6B or IL18BP or PDE5A or PDE6H or PDE3B or PDE1C or PDE6D or PDE9A or PDE7B or PDE3A or PDE4B or PDE6G or PDE2A or PDE7A | - Closed in the default model.
MAR08085 | cGMP + H2O → GMP + H+ | Golgi apparatus | 3.1.4.17 | PDE4A or PDE8A or PDE6C or PDE4C or PDE10A or PDE8B or PDE4D or PDE1A or PDE1B or PDE11A or PDE6A or PDE6B or IL18BP or PDE5A or PDE6H or PDE3B or PDE1C or PDE6D or PDE9A or PDE7B or PDE3A or PDE4B or PDE6G or PDE2A or PDE7A | - Closed in the default model.
MAR08087 | cAMP + H2O → AMP + H+ | Golgi apparatus | 3.1.4.17 | PDE4A or PDE8A or PDE6C or PDE4C or PDE10A or PDE8B or PDE4D or PDE1A or PDE1B or PDE11A or PDE6A or PDE6B or IL18BP or PDE5A or PDE6H or PDE3B or PDE1C or PDE6D or PDE9A or PDE7B or PDE3A or PDE4B or PDE6G or PDE2A or PDE7A | - Closed in the default model.
MAR08443 | ADP-glucose + H2O → AMP + glucose-1-phosphate + 2 H+ | cytosol | 3.6.1.13 | NUDT5 or ADPRM or NUDT9 | - Closed in the default model.
MAR08444 | ADP-mannose + H2O → AMP + 2 H+ + mannose-1-phosphate | cytosol | 3.6.1.13 | NUDT5 or ADPRM or NUDT9 | - Closed in the default model.
MAR08445 | ATP + cytidine → ADP + CMP + H+ | mitochondria | - | UCK1 or UCK2 or UCKL1 | -
MAR08446 | cytidine + H2O → NH3 + uridine | nucleus | 3.5.4.5 | AICDA | - Closed in the default model.
MAR08461 | dCDP + GDP → dCMP + GTP | cytosol | 2.7.4.3 | AK5 | - Closed in the default model.
MAR08473 | deoxyadenosine + H2O → deoxyinosine + NH3 | extracellular | 3.5.4.4 | ADA | -
MAR08474 | ATP + 2 H2O → AMP + 2 H+ + 2 Pi | extracellular | 3.6.1.5, 3.6.1.6, 3.6.1.42 | ENTPD2 or ENTPD1 or ENTPD3 or CANT1 or ENTPD5 or ENTPD8 or ENTPD4 or ENTPD6 | - Closed in the default model.
MAR08477 | ADP + dCMP + H+ ⇌ ATP + deoxycytidine | mitochondria | - | DCK | -
MAR08482 | H+ + NADPH + oxidized thioredoxin → NADP+ + thioredoxin | mitochondria | 1.8.1.9 | TXNRD2 or TXNRD3 or TXNRD1 | - Closed in the default model.
MAR08483 | dUTP + H2O → dUMP + H+ + PPi | nucleus | 3.6.1.23 | DUT | -
MAR08485 | H2O + UDP → H+ + Pi + UMP | Golgi apparatus | 3.6.1.6 | CANT1 or ENTPD4 or ENTPD6 | -
MAR08486 | adenosine + Pi → adenine + ribose-1-phosphate | cytosol | 2.4.2.1 | PNP | - Closed in the default model.
MAR08487 | H2O + UMP → Pi + uridine | extracellular | 3.1.3.5 | NT5C3A or NT5E | - Closed in the default model.
MAR08488 | H2O + XTP → H+ + PPi + xanthosine-5-phosphate | cytosol | 3.6.1.19 | ITPA | -
MAR08489 | H2O + ITP → H+ + IMP + PPi | cytosol | 3.6.1.19 | ITPA | -
MAR04640 | ATP + dUMP → ADP + dUDP | mitochondria | 2.7.4.4, 2.7.4.9 | DTYMK | 13363863, 13363863
MAR06625 | ATP + deoxyuridine → ADP + dUMP + H+ | mitochondria | 2.7.1.21 | TK2 | - Closed in the default model.
MAR06626 | dUMP + H2O → deoxyuridine + Pi | mitochondria | 3.1.3.- | NT5C or NT5M | - Closed in the default model.

Subsystem: Nucleotide metabolism